blankName (saracardoso/Metabolic_Models): Fatty acid oxidation (part 2 of 3)
Organism: Homo sapiens
455 reactions and 65 genes.

161. Fatty Acid Beta Oxidation (C16->C16Oh), Mitochondrial (MAR05329)
   FAD + H2O + palmitoyl-CoA => FADH2 + 3-Hydroxyhexadecanoyl Coenzyme A  (mitochondria)
   Genes: ACADVL and HADHA
   Evidence: PMID 9510849, 10657369

162. Transport of 3-Hydroxyhexadecanoylcoa from Mitochondria into the Cytosol (MAR06491)
   3-Hydroxyhexadecanoyl Coenzyme A [mitochondria] <=> 3-Hydroxyhexadecanoyl Coenzyme A [cytosol]
   Genes: DBI
   Evidence: PMID 20511713, 11859412, 16908521, 8001684

163. Fatty Acid Beta Oxidation (C18->C18Oh), Mitochondrial (MAR05371)
   FAD + H2O + stearoyl-CoA => FADH2 + (S)-3-Hydroxyoctadecanoyl Coenzyme A  (mitochondria)
   Genes: ACADVL and HADHA
   Evidence: PMID 11751554

164. Transport of (S)-3-Hydroxyoctadecanoyl Coenzyme A from Mitochondria into the Cytosol (MAR06528)
   (S)-3-Hydroxyoctadecanoyl Coenzyme A [mitochondria] <=> (S)-3-Hydroxyoctadecanoyl Coenzyme A [cytosol]
   Genes: DBI
   Evidence: PMID 20511713, 11859412, 16908521, 8001684

165. Beta Oxidation of Fatty Acid (MAR00874), EC 4.2.1.74
   CoA + dihomo-gamma-linolenoyl-CoA + FAD + H2O + NAD+ => acetyl-CoA + FADH2 + gamma-linolenoyl-CoA + H+ + NADH  (mitochondria)
   Genes: ACADM or ACADS

166. Beta Oxidation of Fatty Acid (MAR00799), EC 4.2.1.74
   5 CoA + gamma-linolenoyl-CoA + 5 H2O + 5 NAD+ + 2 O2 => 5 acetyl-CoA + 5 H+ + 2 H2O2 + 5 NADH + octanoyl-CoA  (mitochondria)
   Genes: ACADM or ACADS

167. Fatty Acid Beta Oxidation (C18:3->C16:3), Mitochondrial (MAR05358)
   CoA + FAD + gamma-linolenoyl-CoA + H2O + NAD+ => acetyl-CoA + FADH2 + H+ + NADH + 4,7,10-Hexadecatrienoyl Coenzyme A  (mitochondria)
   Genes: ACADVL and HADHA and HADHB
   Evidence: PMID 20195903, 20490924, 17143551

168. Fatty Acid Beta Oxidation (C16:3->C16:4), Mitochondrial (MAR05195)
   FAD + 4,7,10-Hexadecatrienoyl Coenzyme A => FADH2 + 2,4,7,10-Hexadecatetraenoyl Coenzyme A  (mitochondria)
   Genes: ACADVL
   Evidence: PMID 17374501

169. Fatty Acid Beta Oxidation (C16:4->C16:3), Mitochondrial (MAR05302)
   H+ + NADPH + 2,4,7,10-Hexadecatetraenoyl Coenzyme A => NADP+ + 3,7,10-Hexadecatrienoyl Coenzyme A  (mitochondria)
   Genes: DECR1
   Evidence: PMID 7818482

170. Isomerization (C16:3), Mitochondrial (MAR05229)
   3,7,10-Hexadecatrienoyl Coenzyme A => 2,7,10-Hexadecatrienoyl Coenzyme A  (mitochondria)
   Genes: ECI1
   Evidence: PMID 15351645

171. Fatty Acid Beta Oxidation (C16:3->C14:2), Mitochondrial (MAR05208)
   CoA + H2O + NAD+ + 2,7,10-Hexadecatrienoyl Coenzyme A => acetyl-CoA + H+ + NADH + 5,8-Tetradecadienoyl Coenzyme A  (mitochondria)
   Genes: HADHA and HADHB
   Evidence: PMID 20195903, 20490924, 17143551

172. Fatty Acid Beta Oxidation (C14:2->C12:2), Mitochondrial (MAR05123)
   CoA + FAD + H2O + NAD+ + 5,8-Tetradecadienoyl Coenzyme A => acetyl-CoA + FADH2 + H+ + NADH + 3,6-Dodecadienoyl Coenzyme A  (mitochondria)
   Genes: ACADVL and HADHA and HADHB
   Evidence: PMID 20195903, 20490924, 17143551

173. Isomerization (C12:2), Mitochondrial (MAR05075)
   3,6-Dodecadienoyl Coenzyme A => 2,6-Dodecadienoyl Coenzyme A  (mitochondria)
   Genes: ECI1
   Evidence: PMID 15351645

174. Fatty Acid Beta Oxidation (C12:2->C10:1), Mitochondrial (MAR05072)
   CoA + H2O + NAD+ + 2,6-Dodecadienoyl Coenzyme A => 4-cis-decenoyl-CoA + acetyl-CoA + H+ + NADH  (mitochondria)
   Genes: ECHS1 and HADH and ACAA2
   Evidence: PMID 20195903, 20490924, 17143551

175. Acyl Coenzyme A Oxidase (MAR04003), EC 1.3.3.6
   4-cis-decenoyl-CoA + O2 => 2-trans-4-cis-decadienoyl-CoA + H2O2  (mitochondria)
   Genes: ACOX1
   Evidence: PMID 11356164, 7775433

176. Reduction (C10:2->C10:1), Mitochondrial (MAR04970)
   2-trans-4-cis-decadienoyl-CoA + H+ + NADPH => NADP+ + trans-3-decenoyl-CoA  (mitochondria)
   Genes: DECR1
   Evidence: PMID 7818482

177. Beta Oxidation Fatty Acid (MAR00922), EC 4.2.1.74
   (8Z,11Z,14Z,17Z)-eicosatetraenoyl-CoA + CoA + FAD + H2O + NAD+ => (6Z,9Z,12Z,15Z)-octadecatetraenoyl-CoA + acetyl-CoA + FADH2 + H+ + NADH  (mitochondria)
   Genes: ACADM or ACADS

178. Beta Oxidation of Fatty Acid (MAR00818), EC 4.2.1.74
   (6Z,9Z,12Z,15Z)-octadecatetraenoyl-CoA + 5 CoA + FAD + 5 H2O + 5 NAD+ => 5 acetyl-CoA + FADH2 + 5 H+ + 5 NADH + octanoyl-CoA  (mitochondria)
   Genes: ACADM or ACADS

179. Fatty Acid Beta Oxidation (C18:4->C16:4), Mitochondrial (MAR05365)
   (6Z,9Z,12Z,15Z)-octadecatetraenoyl-CoA + CoA + FAD + H2O + NAD+ => acetyl-CoA + FADH2 + H+ + NADH + 4,7,10,13-Hexadecatetraenoyl Coenzyme A  (mitochondria)
   Genes: ACADVL and HADHA and HADHB
   Evidence: PMID 20195903, 20490924, 17143551

180. Fatty Acid Beta Oxidation (C16:4->C16:5), Mitochondrial (MAR05298)
   FAD + 4,7,10,13-Hexadecatetraenoyl Coenzyme A => FADH2 + 2,4,7,10,13-Hexadecapentaenoyl Coenzyme A  (mitochondria)
   Genes: ACADVL
   Evidence: PMID 17374501

181. Fatty Acid Beta Oxidation (C16:5->C16:4), Mitochondrial (MAR05312)
   H+ + NADPH + 2,4,7,10,13-Hexadecapentaenoyl Coenzyme A => NADP+ + 3,7,10,13-Hexadecatetraenoyl Coenzyme A  (mitochondria)
   Genes: DECR1
   Evidence: PMID 7818482

182. Isomerization (C16:4), Mitochondrial (MAR05306)
   3,7,10,13-Hexadecatetraenoyl Coenzyme A => 2,7,10,13-Hexadecatetraenoyl Coenzyme A  (mitochondria)
   Genes: ECI1
   Evidence: PMID 15351645

183. Fatty Acid Beta Oxidation (C16:4->C14:3), Mitochondrial (MAR05242)
   CoA + H2O + NAD+ + 2,7,10,13-Hexadecatetraenoyl Coenzyme A => acetyl-CoA + H+ + NADH + 5,8,11-Tetradecatrienoyl Coenzyme A  (mitochondria)
   Genes: HADHA and HADHB
   Evidence: PMID 20195903, 20490924, 17143551

184. Beta Oxidation of Long Chain Fatty Acid (MAR00930), EC 4.2.1.74
   (7Z,10Z,13Z,16Z)-docosatetraenoyl-CoA + CoA + FAD + H2O + NAD+ => acetyl-CoA + arachidonyl-CoA + FADH2 + H+ + NADH  (mitochondria)
   Genes: ACADM or ACADS

185. Beta Oxidation of Long Chain Fatty Acid (MAR00916), EC 1.3.99.3
   arachidonyl-CoA + 9 CoA + 5 FAD + 9 H2O + 9 NAD+ => 10 acetyl-CoA + 5 FADH2 + 9 H+ + 9 NADH  (mitochondria)
   Genes: ACADM or ACADS
   Evidence: PMID 2565344, 3035565

186. Beta Oxidation of Long Chain Fatty Acid (MAR00965), EC 4.2.1.74
   (4Z,7Z,10Z,13Z,16Z)-docosapentaenoyl-CoA + CoA + H2O + NAD+ + O2 => (5Z,8Z,11Z,14Z,17Z)-eicosapentaenoyl-CoA + acetyl-CoA + H+ + H2O2 + NADH  (mitochondria)
   Genes: ACADM or ACADS

187. Beta Oxidation of Fatty Acid (MAR00923), EC 4.2.1.74
   (5Z,8Z,11Z,14Z,17Z)-eicosapentaenoyl-CoA + CoA + H2O + NAD+ => (6Z,9Z,12Z,15Z)-octadecatetraenoyl-CoA + acetyl-CoA + H+ + NADH  (mitochondria)
   Genes: ACADM or ACADS

188. Beta Oxidation of Long Chain Fatty Acid (MAR00970), EC 4.2.1.74
   (4Z,7Z,10Z,13Z,16Z,19Z)-docosahexaenoyl-CoA + CoA + H2O + NAD+ => (5Z,8Z,11Z,14Z,17Z)-eicosapentaenoyl-CoA + acetyl-CoA + H+ + NADH  (mitochondria)
   Genes: ACADM or ACADS
   Evidence: PMID 2565344, 3035565

189. Beta Oxidation of Long Chain Fatty Acid (MAR00975), EC 4.2.1.74
   (15Z)-tetracosenoyl-CoA + 3 CoA + 3 H2O + 3 NAD+ + 3 O2 => 3 acetyl-CoA + 3 H+ + 3 H2O2 + 3 NADH + oleoyl-CoA  (peroxisome)
   Genes: (ACAA1 and HSD17B4 and ACOX1) or (ACAA1 and EHHADH and ACOX1)

190. Acetyl Coenzyme A C-Acyltransferase (MAR03483), EC 2.3.1.16
   3-oxo-all-cis-6,9,12,15,18-tetracosapentaenoyl-CoA + CoA + 2 H+ <=> acetyl-CoA + (7Z,10Z,13Z,16Z)-docosatetraenoyl-CoA  (peroxisome)
   Genes: ACAA1
   Evidence: PMID 11734209

191. Beta Oxidation of Long Chain Fatty Acid (MAR00952), EC 4.2.1.74
   CoA + H2O + NAD+ + O2 + (7Z,10Z,13Z,16Z)-docosatetraenoyl-CoA => acetyl-CoA + arachidonyl-CoA + H+ + H2O2 + NADH  (peroxisome)
   Genes: (ACAA1 and HSD17B4 and ACOX1) or (ACAA1 and EHHADH and ACOX1)

192. Palmitoyl Coenzyme A:L-Carnitine O-Palmitoyltransferase (MAR02123), EC 2.3.1.21
   arachidonyl-CoA + L-carnitine => CoA + arachidonyl-carnitine  (peroxisome)
   Genes: CPT1A and CPT2
   Evidence: PMID 1735445, 1988962, 2355017, 6361812, 7892212

193. Beta Oxidation of Long Chain Fatty Acid (MAR00977), EC 4.2.1.74
   (9Z,12Z,15Z,18Z)-tetracosatetraenoyl-CoA + CoA + H2O + NAD+ + O2 => acetyl-CoA + H+ + H2O2 + NADH + (7Z,10Z,13Z,16Z)-docosatetraenoyl-CoA  (peroxisome)
   Genes: (ACAA1 and HSD17B4 and ACOX1) or (ACAA1 and EHHADH and ACOX1)

194. Beta Oxidation of Long Chain Fatty Acid (MAR00978), EC 4.2.1.74
   (9Z,12Z,15Z,18Z,21Z)-tetracosapentaenoyl-CoA + CoA + H2O + NAD+ + O2 => acetyl-CoA + H+ + H2O2 + NADH + (7Z,10Z,13Z,16Z,19Z)-docosapentaenoyl-CoA  (peroxisome)
   Genes: (ACAA1 and HSD17B4 and ACOX1) or (ACAA1 and EHHADH and ACOX1)

195. Beta Oxidation of Long Chain Fatty Acid (MAR00982), EC 4.2.1.74
   (6Z,9Z,12Z,15Z,18Z)-tetracosapentaenoyl-CoA + CoA + H2O + NAD+ + O2 => (4Z,7Z,10Z,13Z,16Z)-docosapentaenoyl-CoA + acetyl-CoA + H+ + H2O2 + NADH  (peroxisome)
   Genes: (ACAA1 and HSD17B4 and ACOX1) or (ACAA1 and EHHADH and ACOX1)

196. Beta Oxidation of Long Chain Fatty Acid (MAR00968), EC 4.2.1.74
   (4Z,7Z,10Z,13Z,16Z)-docosapentaenoyl-CoA + CoA + H2O + NAD+ + O2 => acetyl-CoA + H+ + H2O2 + NADH + (5Z,8Z,11Z,14Z,17Z)-eicosapentaenoyl-CoA  (peroxisome)
   Genes: (ACAA1 and HSD17B4 and ACOX1) or (ACAA1 and EHHADH and ACOX1)

197. Beta Oxidation of Long Chain Fatty Acid (MAR00927), EC 4.2.1.74
   CoA + H2O + NAD+ + (5Z,8Z,11Z,14Z,17Z)-eicosapentaenoyl-CoA => acetyl-CoA + H+ + NADH + (6Z,9Z,12Z,15Z)-octadecatetraenoyl-CoA  (peroxisome)
   Genes: (ACAA1 and EHHADH and ACOX1) or (ACAA1 and HSD17B4 and ACOX1)

198. Beta Oxidation of Long Chain Fatty Acid (MAR00833), EC 4.2.1.74
   5 CoA + 5 H2O + 5 NAD+ + O2 + (6Z,9Z,12Z,15Z)-octadecatetraenoyl-CoA => 5 acetyl-CoA + 5 H+ + H2O2 + 5 NADH + octanoyl-CoA  (peroxisome)
   Genes: (ACAA1 and HSD17B4 and ACOX1) or (ACAA1 and EHHADH and ACOX1)

199. Fatty Acid Beta Oxidation (C8->C6), Peroxisomal (MAR06344)
   CoA + H2O + NAD+ + O2 + octanoyl-CoA => acetyl-CoA + H+ + H2O2 + hexanoyl-CoA + NADH  (peroxisome)
   Genes: ACAA1 and EHHADH and HSD17B4 and ACOX1
   Evidence: PMID 11411544 Closed in the default model.

200. Fatty Acid Beta Oxidation (C6->C4), Peroxisomal (MAR06284)
   CoA + H2O + hexanoyl-CoA + NAD+ + O2 => acetyl-CoA + butyryl-CoA + H+ + H2O2 + NADH  (peroxisome)
   Genes: ACAA1 and EHHADH and HSD17B4 and ACOX1
   Evidence: PMID 11356164 Closed in the default model.

201. Acylcoa Hydrolase, Peroxisome (MAR10377)
   H2O + hexanoyl-CoA => CoA + H+ + Hexanoate (N-C6:0)  (peroxisome) Closed in the default model.

202. Fatty Acid Beta Oxidation (C18:4->C16:4), Peroxisomal (MAR05366)
   CoA + H2O + NAD+ + O2 + (6Z,9Z,12Z,15Z)-octadecatetraenoyl-CoA => acetyl-CoA + H+ + H2O2 + NADH + 4,7,10,13-Hexadecatetraenoyl Coenzyme A  (peroxisome)
   Genes: ACAA1 and EHHADH and HSD17B4 and ACOX1
   Evidence: PMID 20558530

203. Fatty Acid Beta Oxidation (C16:4->C16:5), Peroxisomal (MAR05300)
   O2 + 4,7,10,13-Hexadecatetraenoyl Coenzyme A => H2O2 + 2,4,7,10,13-Hexadecapentaenoyl Coenzyme A  (peroxisome)
   Genes: ACOX1
   Evidence: PMID 18536048, 17458872

204. Fatty Acid Beta Oxidation (C16:5->C16:4), Peroxisomal (MAR05321)
   H+ + NADPH + 2,4,7,10,13-Hexadecapentaenoyl Coenzyme A => NADP+ + 3,7,10,13-Hexadecatetraenoyl Coenzyme A  (peroxisome)
   Genes: DECR2
   Evidence: PMID 11514237

205. Isomerization (C16:4), Peroxisomal (MAR05309)
   3,7,10,13-Hexadecatetraenoyl Coenzyme A => 2,7,10,13-Hexadecatetraenoyl Coenzyme A  (peroxisome)
   Genes: EHHADH or ECI2
   Evidence: PMID 1495956, 2303409, 10419495, 3582650

206. Fatty Acid Beta Oxidation (C16:4->C14:3), Peroxisomal (MAR05256)
   CoA + H2O + NAD+ + 2,7,10,13-Hexadecatetraenoyl Coenzyme A => acetyl-CoA + H+ + NADH + 5,8,11-Tetradecatrienoyl Coenzyme A  (peroxisome)
   Genes: ACAA1 and EHHADH and HSD17B4
   Evidence: PMID 7876265, 20558530

207. Fatty Acid Beta Oxidation (C14:3->C12:3), Peroxisomal (MAR05178)
   CoA + H2O + NAD+ + O2 + 5,8,11-Tetradecatrienoyl Coenzyme A => acetyl-CoA + H+ + H2O2 + NADH + 3,6,9-Dodecatrienoyl Coenzyme A  (peroxisome)
   Genes: ACAA1 and EHHADH and HSD17B4 and ACOX1
   Evidence: PMID 20558530

208. Isomerization (C12:3), Peroxisomal (MAR05093)
   3,6,9-Dodecatrienoyl Coenzyme A => 2,6,9-Dodecatrienoyl Coenzyme A  (peroxisome)
   Genes: EHHADH or ECI2
   Evidence: PMID 1495956, 2303409, 10419495, 3582650

209. Fatty Acid Beta Oxidation (C12:3->C10:2), Peroxisomal (MAR05086)
   CoA + H2O + NAD+ + 2,6,9-Dodecatrienoyl Coenzyme A => acetyl-CoA + H+ + NADH + 4,7-Decadienoyl Coenzyme A  (peroxisome)
   Genes: ACAA1 and EHHADH and HSD17B4
   Evidence: PMID 20558530, 20064629

210. Fatty Acid Beta Oxidation (C10:2->C10:3), Peroxisomal (MAR04981)
   O2 + 4,7-Decadienoyl Coenzyme A => H2O2 + 2,4,7-Decatrienoyl Coenzyme A  (peroxisome)
   Genes: ACOX1
   Evidence: PMID 18536048, 17458872

211. Fatty Acid Beta Oxidation (C10:3->C10:2), Peroxisomal (MAR05017)
   H+ + NADPH + 2,4,7-Decatrienoyl Coenzyme A => NADP+ + 3,7-Decadienoyl Coenzyme A  (peroxisome)
   Genes: DECR2
   Evidence: PMID 11514237

212. Isomerization (C10:2), Peroxisomal (MAR04991)
   3,7-Decadienoyl Coenzyme A => 2,7-Decadienoyl Coenzyme A  (peroxisome)
   Genes: EHHADH or ECI2
   Evidence: PMID 1495956, 2303409, 10419495, 3582650

213. Fatty Acid Beta Oxidation (C10:2->C8:1), Peroxisomal (MAR04987)
   CoA + H2O + NAD+ + 2,7-Decadienoyl Coenzyme A => acetyl-CoA + H+ + NADH + 5-Octenoyl Coenzyme A  (peroxisome)
   Genes: ACAA1 and EHHADH and HSD17B4
   Evidence: PMID 20558530

214. Fatty Acid Beta Oxidation (C8:1->C6:1), Peroxisomal (MAR06322)
   CoA + H2O + NAD+ + O2 + 5-Octenoyl Coenzyme A => acetyl-CoA + H+ + H2O2 + NADH + 3-Hexenoyl Coenzyme A  (peroxisome)
   Genes: ACAA1 and EHHADH and HSD17B4 and ACOX1
   Evidence: PMID 20558530

215. Isomerization (C6:1), Peroxisomal (MAR06282)
   3-Hexenoyl Coenzyme A => (2E)-hexenoyl-CoA  (peroxisome)
   Genes: EHHADH or ECI2
   Evidence: PMID 1495956, 2303409, 10419495, 3582650

216. Fatty Acid Beta Oxidation (C6:1->C4:0), Peroxisomal (MAR06280)
   (2E)-hexenoyl-CoA + CoA + H2O + NAD+ => acetyl-CoA + butyryl-CoA + H+ + NADH  (peroxisome)
   Genes: ACAA1 and EHHADH and HSD17B4
   Evidence: PMID 20064629 Closed in the default model.

217. Fatty Acid Beta Oxidation (C22:5->C22:6), Peroxisomal (MAR05382)
   (4Z,7Z,10Z,13Z,16Z)-docosapentaenoyl-CoA + O2 => H2O2 + 2,4,7,10,13,16-Docosahexenoyl Coenzyme A  (peroxisome)
   Genes: ACOX1
   Evidence: PMID 18536048, 17458872

218. Fatty Acid Beta Oxidation (C22:6->C22:5), Peroxisomal (MAR05405)
   H+ + NADPH + 2,4,7,10,13,16-Docosahexenoyl Coenzyme A => NADP+ + 3,7,10,13,16-Docosapentenoyl Coenzyme A  (peroxisome)
   Genes: DECR2
   Evidence: PMID 11514237

219. Isomerization (C22:5), Peroxisomal (MAR05402)
   3,7,10,13,16-Docosapentenoyl Coenzyme A => 2,7,10,13,16-Docosapentenoyl Coenzyme A  (peroxisome)
   Genes: EHHADH or ECI2
   Evidence: PMID 1495956, 2303409, 10419495, 3582650

220. Fatty Acid Beta Oxidation (C22:5->C20:4), Peroxisomal (MAR05379)
   CoA + H2O + NAD+ + 2,7,10,13,16-Docosapentenoyl Coenzyme A => acetyl-CoA + H+ + NADH + 5,8,11,14-Eicosatetraenoyl Coenzyme A  (peroxisome)
   Genes: ACAA1 and EHHADH and HSD17B4
   Evidence: PMID 20064629

221. Fatty Acid Beta Oxidation (C20:4->C20:5), Peroxisomal (MAR05374)
   O2 + 5,8,11,14-Eicosatetraenoyl Coenzyme A => H2O2 + 2,5,8,11,14-Eicosapentaenoyl Coenzyme A  (peroxisome)
   Genes: ACOX1
   Evidence: PMID 18536048, 17458872

222. Fatty Acid Beta Oxidation (C20:5->C18:4), Peroxisomal (MAR05375)
   CoA + H2O + NAD+ + 2,5,8,11,14-Eicosapentaenoyl Coenzyme A => acetyl-CoA + H+ + NADH + 3,6,9,12-Octadecatetraenoyl Coenzyme A  (peroxisome)
   Genes: ACAA1 and EHHADH and HSD17B4
   Evidence: PMID 20064629

223. Isomerization (C18:4), Peroxisomal (MAR05368)
   3,6,9,12-Octadecatetraenoyl Coenzyme A => 2,6,9,12-Octadecatetraenoyl Coenzyme A  (peroxisome)
   Genes: EHHADH or ECI2
   Evidence: PMID 1495956, 2303409, 10419495, 3582650

224. Fatty Acid Beta Oxidation (C18:4->C16:3), Peroxisomal (MAR05364)
   CoA + H2O + NAD+ + 2,6,9,12-Octadecatetraenoyl Coenzyme A => acetyl-CoA + H+ + NADH + 4,7,10-Hexadecatrienoyl Coenzyme A  (peroxisome)
   Genes: ACAA1 and EHHADH and HSD17B4
   Evidence: PMID 20064629

225. Fatty Acid Beta Oxidation (C16:3->C16:4), Peroxisomal (MAR05196)
   O2 + 4,7,10-Hexadecatrienoyl Coenzyme A => H2O2 + 2,4,7,10-Hexadecatetraenoyl Coenzyme A  (peroxisome)
   Genes: ACOX1
   Evidence: PMID 18536048, 17458872

226. Fatty Acid Beta Oxidation (C16:4->C16:3), Peroxisomal (MAR05293)
   H+ + NADPH + 2,4,7,10-Hexadecatetraenoyl Coenzyme A => NADP+ + 3,7,10-Hexadecatrienoyl Coenzyme A  (peroxisome)
   Genes: DECR2
   Evidence: PMID 11514237

227. Isomerization (C16:3), Peroxisomal (MAR05235)
   3,7,10-Hexadecatrienoyl Coenzyme A => 2,7,10-Hexadecatrienoyl Coenzyme A  (peroxisome)
   Genes: EHHADH or ECI2
   Evidence: PMID 1495956, 2303409, 10419495, 3582650

228. Fatty Acid Beta Oxidation (C16:3->C14:2), Peroxisomal (MAR05193)
   CoA + H2O + NAD+ + 2,7,10-Hexadecatrienoyl Coenzyme A => acetyl-CoA + H+ + NADH + 5,8-Tetradecadienoyl Coenzyme A  (peroxisome)
   Genes: ACAA1 and EHHADH and HSD17B4
   Evidence: PMID 20558530

229. Fatty Acid Beta Oxidation (C14:2->C12:2), Peroxisomal (MAR05175)
   CoA + H2O + NAD+ + O2 + 5,8-Tetradecadienoyl Coenzyme A => acetyl-CoA + H+ + H2O2 + NADH + 3,6-Dodecadienoyl Coenzyme A  (peroxisome)
   Genes: ACAA1 and EHHADH and HSD17B4 and ACOX1
   Evidence: PMID 20558530

230. Isomerization (C12:2), Peroxisomal (MAR05081)
   3,6-Dodecadienoyl Coenzyme A => 2,6-Dodecadienoyl Coenzyme A  (peroxisome)
   Genes: EHHADH or ECI2
   Evidence: PMID 1495956, 2303409, 10419495, 3582650

231. Fatty Acid Beta Oxidation (C12:2->C10:1), Peroxisomal (MAR06483)
   CoA + H2O + NAD+ + 2,6-Dodecadienoyl Coenzyme A => 4-cis-decenoyl-CoA + acetyl-CoA + H+ + NADH  (peroxisome)
   Genes: ACAA1 and EHHADH and HSD17B4
   Evidence: PMID 20558530

232. RE1519X (MAR02818), EC 1.3.99.13
   4-cis-decenoyl-CoA + FAD => 2-trans-4-cis-decadienoyl-CoA + FADH2  (peroxisome)
   Genes: ACOX3 or ACOX1
   Evidence: PMID 10407780, 11356167, 8973539 Closed in the default model.

233. Fatty Acid Beta Oxidation (C10:2->C10:1), Peroxisomal (MAR04974)
   2-trans-4-cis-decadienoyl-CoA + H+ + NADPH => NADP+ + trans-3-decenoyl-CoA  (peroxisome)
   Genes: DECR2
   Evidence: PMID 11514237 Closed in the default model.

234. Fatty Acid Beta Oxidation (C10:1->C10:2), Peroxisomal (MAR04966)
   4-cis-decenoyl-CoA + O2 => 2-trans-4-cis-decadienoyl-CoA + H2O2  (peroxisome)
   Genes: ACOX1
   Evidence: PMID 18536048, 17458872

235. Beta Oxidation of Long Chain Fatty Acid (MAR01001), EC 4.2.1.74
   (6Z,9Z,12Z,15Z,18Z,21Z)-tetracosahexaenoyl-CoA + CoA + H2O + NAD+ + O2 => (4Z,7Z,10Z,13Z,16Z,19Z)-docosahexaenoyl-CoA + acetyl-CoA + H+ + H2O2 + NADH  (peroxisome)
   Genes: (ACAA1 and HSD17B4 and ACOX1) or (ACAA1 and EHHADH and ACOX1)

236. Beta Oxidation of Long Chain Fatty Acid (MAR00972), EC 4.2.1.74
   (4Z,7Z,10Z,13Z,16Z,19Z)-docosahexaenoyl-CoA + CoA + H2O + NAD+ => acetyl-CoA + H+ + NADH + (5Z,8Z,11Z,14Z,17Z)-eicosapentaenoyl-CoA  (peroxisome)
   Genes: (ACAA1 and HSD17B4 and ACOX1) or (ACAA1 and EHHADH and ACOX1)

237. Beta Oxidation of Long Chain Fatty Acid (MAR01005), EC 4.2.1.74
   CoA + H2O + hexacosanoyl-CoA + NAD+ + O2 => acetyl-CoA + H+ + H2O2 + NADH + tetracosanoyl-CoA  (peroxisome)
   Genes: (ACAA1 and HSD17B4 and ACOX1) or (ACAA1 and EHHADH and ACOX1)

238. Beta Oxidation of Long Chain Fatty Acid (MAR00974), EC 4.2.1.74
   2 CoA + 2 H2O + 2 NAD+ + 2 O2 + tetracosanoyl-CoA => 2 acetyl-CoA + eicosanoyl-CoA + 2 H+ + 2 H2O2 + 2 NADH  (peroxisome)
   Genes: (ACAA1 and HSD17B4 and ACOX1) or (ACAA1 and EHHADH and ACOX1)

239. Beta Oxidation of Long Chain Fatty Acid (MAR00872), EC 4.2.1.74
   CoA + eicosanoyl-CoA + H2O + NAD+ + O2 => acetyl-CoA + H+ + H2O2 + NADH + stearoyl-CoA  (peroxisome)
   Genes: (ACAA1 and HSD17B4 and ACOX1) or (ACAA1 and EHHADH and ACOX1)

240. Beta Oxidation of Long Chain Fatty Acid (MAR00777), EC 2.3.1.16
   CoA + H2O + NAD+ + O2 + stearoyl-CoA => acetyl-CoA + H+ + H2O2 + NADH + palmitoyl-CoA  (peroxisome)
   Genes: (ACAA1 and HSD17B4 and ACOX1) or (ACAA1 and EHHADH and ACOX1)

241. Beta Oxidation of Long Chain Fatty Acid (MAR00759), EC 4.2.1.74
   4 CoA + 4 H2O + 4 NAD+ + 4 O2 + palmitoyl-CoA => 4 acetyl-CoA + 4 H+ + 4 H2O2 + 4 NADH + octanoyl-CoA  (peroxisome)
   Genes: (ACAA1 and HSD17B4 and ACOX1) or (ACAA1 and EHHADH and ACOX1)

242. Palmitoyl Coenzyme A:L-Carnitine O-Palmitoyltransferase (MAR02121), EC 2.3.1.21
   L-carnitine + palmitoyl-CoA <=> CoA + L-palmitoylcarnitine  (peroxisome)
   Genes: CPT1A and CPT2
   Evidence: PMID 1735445, 1988962, 2355017, 6361812, 7892212

243. Fatty Acid Beta Oxidation (C16->C14), Peroxisomal (MAR05327)
   CoA + H2O + NAD+ + O2 + palmitoyl-CoA => acetyl-CoA + H+ + H2O2 + myristoyl-CoA + NADH  (peroxisome)
   Genes: ACAA1 and EHHADH and HSD17B4 and ACOX1
   Evidence: PMID 11411544, 7876265 Closed in the default model.

244. Fatty Acid Beta Oxidation (C14->C12), Peroxisomal (MAR05180)
   CoA + H2O + myristoyl-CoA + NAD+ + O2 => acetyl-CoA + H+ + H2O2 + lauroyl-CoA + NADH  (peroxisome)
   Genes: ACAA1 and EHHADH and HSD17B4 and ACOX1
   Evidence: PMID 11411544 Closed in the default model.

245. Fatty Acid Beta Oxidation (C12->C10), Peroxisomal (MAR05097)
   CoA + H2O + lauroyl-CoA + NAD+ + O2 => acetyl-CoA + decanoyl-CoA + H+ + H2O2 + NADH  (peroxisome)
   Genes: ACAA1 and EHHADH and HSD17B4 and ACOX1
   Evidence: PMID 11411544

246. Fatty Acid Beta Oxidation (C10->C8), Peroxisomal (MAR05025)
   CoA + decanoyl-CoA + H2O + NAD+ + O2 => acetyl-CoA + H+ + H2O2 + NADH + octanoyl-CoA  (peroxisome)
   Genes: ACAA1 and EHHADH and HSD17B4 and ACOX1
   Evidence: PMID 11411544

247. Fatty Acid Beta Oxidation (C24->C22), Peroxisomal (MAR05431)
   CoA + H2O + NAD+ + O2 + tetracosanoyl-CoA => acetyl-CoA + docosanoyl-CoA + H+ + H2O2 + NADH  (peroxisome)
   Genes: ACAA1 and EHHADH and HSD17B4 and ACOX1
   Evidence: PMID 2117919 Closed in the default model.

248. Fatty Acid Beta Oxidation (C22->C20), Peroxisomal (MAR05421)
   CoA + docosanoyl-CoA + H2O + NAD+ + O2 => acetyl-CoA + eicosanoyl-CoA + H+ + H2O2 + NADH  (peroxisome)
   Genes: ACAA1 and EHHADH and HSD17B4 and ACOX1
   Evidence: PMID 11124748 Closed in the default model.

249. Heptadecanoate Transport into the Mitochondria (MAR01452), EC 1.1.1.88
   heptadecanoylcarnitine [cytosol] => heptadecanoylcarnitine [mitochondria]
   Genes: SLC25A20
   Evidence: PMID 14598172 Closed in the default model.

250. Lecithin-Cholesterol Acyltransferase (MAR01475), EC 2.3.1.43
   cholesterol + PC-LD pool => cholesterol-ester pool + 2-lysolecithin pool  (extracellular)
   Genes: LCAT
   Evidence: PMID 11435418, 11966470 Closed in the default model.

251. Transport into the Mitochondria (Carnitine) (MAR01486), EC 4.4.1.5
   (6Z,9Z)-octadecadienoylcarnitine [cytosol] => (6Z,9Z)-octadecadienoylcarnitine [mitochondria]
   Genes: SLC25A20 Closed in the default model.

252. Transport into the Mitochondria (Carnitine) (MAR01487)
   linoleic-carnitine [cytosol] => linoleic-carnitine [mitochondria]
   Genes: SLC25A20 Closed in the default model.

253. Transport into the Mitochondria (Carnitine) (MAR01492)
   gamma-linolenoylcarnitine [cytosol] => gamma-linolenoylcarnitine [mitochondria]
   Genes: SLC25A20 Closed in the default model.

254. Transport into the Cytosol from Peroxisome (Carnitine) (MAR01587)
   O-propanoylcarnitine [peroxisome] => O-propanoylcarnitine [cytosol]
   Evidence: PMID 7654220

255. Transport into the Mitochondria from Cytosol (Carnitine) (MAR01588)
   O-propanoylcarnitine [cytosol] <=> O-propanoylcarnitine [mitochondria]
   Genes: SLC25A20
   Evidence: PMID 7654220

256. Pentadecanoate Transport into the Mitochondria (MAR01671), EC 4.2.1.17
   pentadecanoylcarnitine [cytosol] <=> pentadecanoylcarnitine [mitochondria]
   Genes: SLC25A20
   Evidence: PMID 14598172

257. Transport into the Mitochondria (Carnitine) (MAR01721), EC 2.4.99.7
   (6Z,9Z,12Z,15Z)-octadecatetraenoylcarnitine [cytosol] => (6Z,9Z,12Z,15Z)-octadecatetraenoylcarnitine [mitochondria]
   Genes: SLC25A20 Closed in the default model.

258. Transport into the Mitochondria (Carnitine) (MAR01755)
   (9Z,12Z,15Z,18Z,21Z)-tetracosapentaenoylcarnitine [cytosol] <=> (9Z,12Z,15Z,18Z,21Z)-tetracosapentaenoylcarnitine [mitochondria]
   Genes: SLC25A20

259. Transport into the Mitochondria (Carnitine) (MAR01763), EC 3.6.1.15
   (6Z,9Z,12Z,15Z,18Z)-tetracosapentaenoylcarnitine [cytosol] <=> (6Z,9Z,12Z,15Z,18Z)-tetracosapentaenoylcarnitine [mitochondria]
   Genes: SLC25A20

260. Transport into the Mitochondria (Carnitine) (MAR01775)
   (9Z,12Z,15Z,18Z)-tetracosatetraenoylcarnitine [cytosol] <=> (9Z,12Z,15Z,18Z)-tetracosatetraenoylcarnitine [mitochondria]
   Genes: SLC25A20

261. Transport into the Mitochondria (Carnitine) (MAR01799), EC 1.11.1.7
   (5Z,8Z,11Z,14Z,17Z)-eicosapentaenoylcarnitine [cytosol] <=> (5Z,8Z,11Z,14Z,17Z)-eicosapentaenoylcarnitine [mitochondria]
   Genes: SLC25A20

262. Transport into the Mitochondria (Carnitine) (MAR01814), EC 2.7.1.28
   tetradecenoylcarnitine(5) [cytosol] => tetradecenoylcarnitine(5) [mitochondria]
   Genes: SLC25A20 Closed in the default model.

263. Palmitoyl Coenzyme A:L-Carnitine O-Palmitoyltransferase (MAR02122), EC 2.3.1.21
   L-carnitine + linoleoyl-CoA => CoA + linoleic-carnitine  (peroxisome)
   Genes: CPT1A and CPT2
   Evidence: PMID 1735445, 1988962, 2355017, 6361812, 7892212

264. Long-Chain-Fatty-Acid---Coa Ligase (MAR02310), EC 6.2.1.3
   ATP + CoA + palmitolate => AMP + PPi + (2E)-hexadecenoyl-CoA  (endoplasmic reticulum)
   Genes: ACSL4 or ACSL3 or ACSBG2 or SLC27A2 or ACSL1 or ACSL6 or ACSL5
   Evidence: PMID 8584017 Closed in the default model.

265. Long-Chain-Fatty-Acid---Coa Ligase (MAR02312), EC 6.2.1.3
   ATP + CoA + palmitolate => AMP + PPi + (2E)-hexadecenoyl-CoA  (cytosol)
   Genes: ACSL4 or ACSL3 or ACSBG2 or SLC27A2 or ACSL1 or ACSL6 or ACSL5
   Evidence: PMID 8584017

266. Long-Chain-Fatty-Acid---Coa Ligase (MAR02313), EC 6.2.1.3
   ATP + CoA + 8 H+ + stearidonic acid => AMP + PPi + stearoyl-CoA  (endoplasmic reticulum)
   Genes: ACSL4 or ACSL3 or ACSBG2 or SLC27A2 or ACSL1 or ACSL6 or ACSL5
   Evidence: PMID 8584017

267. Long-Chain-Fatty-Acid---Coa Ligase (MAR02314), EC 6.2.1.3
   ATP + CoA + linolenate => AMP + gamma-linolenoyl-CoA + PPi  (endoplasmic reticulum)
   Genes: ACSL4 or ACSL3 or ACSBG2 or SLC27A2 or ACSL1 or ACSL6 or ACSL5
   Evidence: PMID 8584017 Closed in the default model.

268. Long-Chain-Acyl Coenzyme A Dehydrogenase (MAR02381), EC 2.3.1.86
   3-oxooleoyl-CoA + CoA => acetyl-CoA + palmitoleoyl-CoA  (mitochondria)
   Genes: (HADHB and ACAA2) or (ACAA1 and HADHB)

269. RE1516X (MAR02804), EC 1.3.99.13
   FAD + linoleoyl-CoA => FADH2 + trans,cis,cis-2,9,12-octadecatrienoyl-CoA  (peroxisome)
   Genes: ACOX3 or ACOX1
   Evidence: PMID 10407780, 11356167, 8973539 Closed in the default model.

270. RE1517X (MAR02808), EC 1.3.99.13
   cis,cis-palmito-7,10-dienoyl-CoA + FAD => FADH2 + trans,cis,cis-2,7,10-hexadecatrienoyl-CoA  (peroxisome)
   Genes: ACOX3 or ACOX1
   Evidence: PMID 10407780, 11356167, 8973539 Closed in the default model.

271. RE1518X (MAR02810), EC 1.3.99.13
   cis,cis-myristo-5,8-dienoyl-CoA + FAD => FADH2 + trans-2-cis,cis-5,8-tetradecatrienoyl-CoA  (peroxisome)
   Genes: ACOX3 or ACOX1
   Evidence: PMID 10407780, 11356167, 8973539 Closed in the default model.

272. Long-Chain-Fatty-Acid- Coenzyme A Ligase (MAR03273), EC 6.2.1.3
   ATP + CoA + palmitolate => AMP + palmitoleoyl-CoA + PPi  (mitochondria)
   Genes: ACSL4 or ACSL3 or ACSL1 or ACSL6 or ACSL5
   Evidence: PMID 10479480, 9784915

273. RE2913X (MAR03276), EC 1.3.99.3
   FAD + palmitoleoyl-CoA => FADH2 + trans,cis-hexadeca-2,9-dienoyl-CoA  (peroxisome)
   Genes: ACOX3 or ACOX1
   Evidence: PMID 1047780, 11135616, 8973539 Closed in the default model.

274. RE2914X (MAR03289), EC 1.3.99.3
   (7Z)-tetradecenoyl-CoA + FAD => FADH2 + trans,cis-myristo-2,7-dienoyl-CoA  (peroxisome)
   Genes: ACOX3 or ACOX1
   Evidence: PMID 1047780, 11135616, 8973539 Closed in the default model.

275. Acyl Coenzyme A Oxidase (MAR03371), EC 1.3.3.6
   cis,cis-myristo-5,8-dienoyl-CoA + O2 => H2O2 + trans-2-cis,cis-5,8-tetradecatrienoyl-CoA  (mitochondria)
   Genes: ACOX1
   Evidence: PMID 10407780, 7775433

276. Dodecenoyl Coenzyme A Isomerase (MAR03374), EC 5.3.3.8
   trans-2-cis,cis-5,8-tetradecatrienoyl-CoA <=> (3E,5Z,8Z)-Tetradecatrienoyl Coenzyme A  (mitochondria)
   Genes: EHHADH or ECI1 or ECI2
   Evidence: PMID 10407780, 7775433

277. RE3000M (MAR03376), EC 2.3.1.16
   (3E,5Z,8Z)-Tetradecatrienoyl Coenzyme A <=> Trans-2-Cis,Cis-4,8-Tetradecatrienoyl Coenzyme A  (mitochondria)
   Genes: ECH1
   Evidence: PMID 10407780, 7775433

278. 2,4-Dienoyl Coenzyme A Reductase (NADPH) (MAR03377), EC 1.3.1.34
   H+ + NADPH + Trans-2-Cis,Cis-4,8-Tetradecatrienoyl Coenzyme A <=> NADP+ + Trans-3-Cis-8-Tetradecadienoyl Coenzyme A  (mitochondria)
   Genes: DECR1
   Evidence: PMID 10407780, 7775433

279. Dodecenoyl Coenzyme A Isomerase (MAR03378), EC 5.3.3.8
   Trans-2-Cis-8-Tetradecadienoyl Coenzyme A <=> Trans-3-Cis-8-Tetradecadienoyl Coenzyme A  (mitochondria)
   Genes: EHHADH or ECI1 or ECI2
   Evidence: PMID 10407780, 7775433

280. Enoyl Coenzyme A Hydratase (MAR03379), EC 4.2.1.17
   H2O + Trans-2-Cis-8-Tetradecadienoyl Coenzyme A <=> (3S)-3-Hydroxy-Cis-8-Tetradecenoyl Coenzyme A  (mitochondria)
   Genes: HADHA or EHHADH or ECHS1 or HADHB
   Evidence: PMID 10407780, 7775433

281. 3-Hydroxyacyl Coenzyme A Dehydrogenase (MAR03380), EC 1.1.1.35
   NAD+ + (3S)-3-Hydroxy-Cis-8-Tetradecenoyl Coenzyme A <=> H+ + NADH + 3-Oxo-Cis-8-Tetradecenoyl Coenzyme A  (mitochondria)
   Genes: HSD17B10 or EHHADH or HSD17B4 or HADH
   Evidence: PMID 10407780, 7775433

282. Phytanate- Coenzyme A Ligase (MAR03389), EC 6.2.1.24
   ATP + CoA + phytanic acid <=> AMP + PPi + 3(S)-Phytanoyl Coenzyme A  (peroxisome)
   Genes: SLC27A2
   Evidence: PMID 11356164

283. Phytanoyl Coenzyme A Dioxygenase (MAR03384), EC 1.14.11.18
   AKG + O2 + 3(S)-Phytanoyl Coenzyme A => CO2 + succinate + 3(S)-2-Hydroxyphytanoyl Coenzyme A  (peroxisome)
   Genes: PHYH
   Evidence: PMID 8954107

284. RE3072X (MAR03385), EC 1.2.1.3
   3(S)-2-Hydroxyphytanoyl Coenzyme A <=> 2(S)-pristanal + formyl-CoA  (peroxisome)
   Genes: HACL1
   Evidence: PMID 10468558

285. Long-Chain-Aldehyde Dehydrogenase (MAR03386), EC 1.2.1.48
   2(S)-pristanal + H2O + NAD+ <=> 2 H+ + NADH + pristanic acid  (peroxisome)
   Evidence: PMID 11356164, 9662422

286. Long-Chain-Fatty-Acid- Coenzyme A Ligase (MAR03387), EC 6.2.1.3
   ATP + CoA + pristanic acid => (2S)-pristanoyl-CoA + AMP + PPi  (peroxisome)
   Genes: ACSL4 or ACSL3 or SLC27A2 or ACSL1 or ACSL6 or ACSL5
   Evidence: PMID 11060359, 11356164 Closed in the default model.

287. Fatty Acid Activation (C15), Peroxisomal (MAR05183)
   ATP + CoA + pristanic acid => AMP + PPi + Pristanoyl Coenzyme A  (peroxisome)
   Genes: SLC27A2
   Evidence: PMID 11591435, 10198260 Closed in the default model.

288. Peroxisomal Lumped Long Chain Fatty Acid Oxidation (MAR01600), EC 3.1.4.17
   3 CoA + 3 H2O + 3 NAD+ + 2 O2 + Pristanoyl Coenzyme A => acetyl-CoA + 5 H+ + 2 H2O2 + 3 NADH + 2 propanoyl-CoA + 4,8-Dimethylnonanoyl Coenzyme A  (peroxisome)
   Genes: ACAA1 and ACOX3 and EHHADH and HSD17B4
   Evidence: PMID 11591435, 12814641, 15599942, 1679347, 7487879, 8188243 Closed in the default model.

289. Carnitine Dimethyl Nonanoyl Transferase, Revsible, Peroxisomal (MAR00139), EC 2.3.1.7
   L-carnitine + 4,8-Dimethylnonanoyl Coenzyme A => CoA + 4,8-dimethylnonanoylcarnitine  (peroxisome)
   Genes: CROT or CRAT
   Evidence: PMID 15464416, 7829107 Closed in the default model.

290. Peroxisomal Acyl Coenzyme A Thioesterase (MAR01674)
   H2O + Pristanoyl Coenzyme A => CoA + H+ + pristanic acid  (peroxisome)
   Genes: ACOT2
   Evidence: PMID 10944470 Closed in the default model.

291. Fatty Acid Beta Oxidation (C15Br->C13Br), Peroxisomal (MAR05184)
   CoA + H2O + NAD+ + O2 + Pristanoyl Coenzyme A => 4,8,12-trimethyltridecanoyl-CoA + H+ + H2O2 + NADH + propanoyl-CoA  (peroxisome)
   Genes: ACAA1 and ACOX3 and EHHADH and HSD17B4
   Evidence: PMID 11591435 Closed in the default model.

292. Fatty Acid Beta Oxidation (C13Br->C11Br), Peroxisomal (MAR05108)
   4,8,12-trimethyltridecanoyl-CoA + CoA + H2O + NAD+ + O2 => acetyl-CoA + H+ + H2O2 + NADH + 2,6,10-Trimethyl Undecanoyl Coenzyme A  (peroxisome)
   Genes: ACAA1 and ACOX3 and EHHADH and HSD17B4
   Evidence: PMID 11591435 Closed in the default model.

293. Fatty Acid Beta Oxidation (C11Br->C9Br), Peroxisomal (MAR05028)
   CoA + H2O + NAD+ + O2 + 2,6,10-Trimethyl Undecanoyl Coenzyme A => H+ + H2O2 + NADH + propanoyl-CoA + 4,8-Dimethylnonanoyl Coenzyme A  (peroxisome)
   Genes: ACAA1 and ACOX3 and EHHADH and HSD17B4
   Evidence: PMID 11591435 Closed in the default model.

294. RE3110R (MAR03399), EC 3.3.2.9
   (6Z,9Z,12Z,15Z)-octadecatetraenoyl-CoA + H+ + malonyl-CoA => CO2 + CoA + 3-keto-eicosa-8,11,14,17-all-cis-tetraenoyl-CoA  (endoplasmic reticulum)
   Genes: ELOVL5 or ELOVL1 or ELOVL6 or ELOVL2
   Evidence: PMID 10970790

295. RE3112R (MAR03401), EC 3.1.3.59
   H+ + NADPH + 3-keto-eicosa-8,11,14,17-all-cis-tetraenoyl-CoA <=> NADP+ + 3(S)-hydroxy-all-cis-8,11,14,17-eicosatetraenoyl-CoA  (endoplasmic reticulum)
   Genes: ELOVL1
   Evidence: PMID 10970790

296. RE3113R (MAR03402)
   3(S)-hydroxy-all-cis-8,11,14,17-eicosatetraenoyl-CoA <=> H2O + eicosa-(2E,8Z,11Z,14Z,17Z)-pentaenoyl-CoA  (endoplasmic reticulum)
   Genes: ELOVL1
   Evidence: PMID 10970790

297. RE3106R (MAR03395)
   H+ + NADPH + eicosa-(2E,8Z,11Z,14Z,17Z)-pentaenoyl-CoA <=> (8Z,11Z,14Z,17Z)-eicosatetraenoyl-CoA + NADP+  (endoplasmic reticulum)
   Genes: ELOVL1
   Evidence: PMID 10970790

298. RE3170R (MAR03500)
   (8Z,11Z,14Z,17Z)-eicosatetraenoyl-CoA + H+ + malonyl-CoA => CO2 + CoA + 3-oxo-docosa-10,13,16,19-all-cis-tetraenoyl-CoA  (endoplasmic reticulum)
   Genes: ELOVL5 or ELOVL1 or ELOVL6 or ELOVL2
   Evidence: PMID 10970790

299. RE3171R (MAR03502), EC 6.2.1.3
   H+ + NADPH + 3-oxo-docosa-10,13,16,19-all-cis-tetraenoyl-CoA <=> NADP+ + 3(S)-hydroxy-docosa-10,13,16,19-all-cis-tetraenoyl-CoA  (endoplasmic reticulum)
   Genes: ELOVL1
   Evidence: PMID 10970790

300. RE3172R (MAR03504)
   3(S)-hydroxy-docosa-10,13,16,19-all-cis-tetraenoyl-CoA <=> H2O + trans,cis,cis,cis,cis-2,10,13,16,19-docosapentaenoyl-CoA  (endoplasmic reticulum)
   Genes: ELOVL1
   Evidence: PMID 10970790

301. RE3169R (MAR03499), EC 1.1.1.35
   H+ + NADPH + trans,cis,cis,cis,cis-2,10,13,16,19-docosapentaenoyl-CoA <=> 10,13,16,19-docosatetraenoyl-CoA + NADP+  (endoplasmic reticulum)
   Genes: ELOVL1
   Evidence: PMID 10970790

302. RE3174R (MAR03516)
   10,13,16,19-docosatetraenoyl-CoA + H+ + malonyl-CoA => CO2 + CoA + 3-oxo-tetracosa-12,15,18,21-all-cis-tetraenoyl-CoA  (endoplasmic reticulum)
   Genes: ELOVL5 or ELOVL1 or ELOVL6 or ELOVL2
   Evidence: PMID 10970790

303. RE3175R (MAR03518)
   H+ + NADPH + 3-oxo-tetracosa-12,15,18,21-all-cis-tetraenoyl-CoA <=> NADP+ + 3(S)-hydroxy-tetracosa-12,15,18,21-all-cis-tetraenoyl-CoA  (endoplasmic reticulum)
   Genes: ELOVL1
   Evidence: PMID 10970790

304. RE3176R (MAR03535)
   3(S)-hydroxy-tetracosa-12,15,18,21-all-cis-tetraenoyl-CoA <=> H2O + trans,cis,cis,cis,cis-2,12,15,18,21-tetracosapentaenoyl-CoA  (endoplasmic reticulum)
   Genes: ELOVL1
   Evidence: PMID 10970790

305. RE3173R (MAR03507)
   H+ + NADPH + trans,cis,cis,cis,cis-2,12,15,18,21-tetracosapentaenoyl-CoA <=> 12,15,18,21-tetracosatetraenoyl-CoA + NADP+  (endoplasmic reticulum)
   Genes: ELOVL1
   Evidence: PMID 10970790